Fatty acid ester pathway in Saccharomyces cerevisiae S288C
Subsystem of Model Exported from COBRA Toolbox (hongzhonglu/yeast_GEM_multi_omics_analysis), a genome-scale metabolic model of Saccharomyces cerevisiae S288C. It holds 19 reactions and 20 genes.

- acetyl-CoA + hexanol ⇌ coenzyme A + hexyl acetate in the cytoplasm. alcohol acetyltransferase (hexanol), encoded by ATF2 [YGR177C] or ATF1 [YOR377W] or EAT1 [YGR015C]. added for FA ester pathways (PR #190)
- acetyl-CoA + ethanol → coenzyme A + ethyl acetate in the cytoplasm. mitochondrial ethanol O-acetyltransferase, encoded by EAT1 [YGR015C]. added for FA ester pathways (PR #190)
- 2-oxobutanoate + H+ → carbon dioxide + propanal in the cytoplasm. pyruvate decarboxylase (aldedyde-forming), encoded by PDC6 [YGR087C] or PDC1 [YLR044C] or PDC5 [YLR134W]. added for FA ester pathways (PR #190)
- H+ + NADH + propanal → NAD + propanol in the cytoplasm. aldehyde dehydrogenase (1-propanol, NAD), encoded by ADH5 [YBR145W] or SFA1 [YDL168W] or ADH1 [YOL086C]. added for FA ester pathways (PR #190)
- acetyl-CoA + propanol → coenzyme A + propyl acetate in the cytoplasm. alcohol acetyltransferase (propanol), encoded by ATF2 [YGR177C] or ATF1 [YOR377W] or EAT1 [YGR015C]. added for FA ester pathways (PR #190)
- H+ + NADPH + propanal → NADP(+) + propanol in the cytoplasm. aldehyde dehydrogenase (1-propanol, NADP), encoded by ADH7 [YCR105W] or YPR1 [YDR368W] or ADH6 [YMR318C]. added for FA ester pathways (PR #190)
- H+ + NADH + propanal → NAD + propanol in the cytoplasm. aldehyde dehydrogenase (1-propanol, NAD), encoded by ADH4 [YGL256W] or ADH3 [YMR083W]. added for FA ester pathways (PR #190)
- H+ + NADH + methional → NAD + methionol in the cytoplasm. aldehyde dehydrogenase (methionol, NAD), encoded by ADH5 [YBR145W] or SFA1 [YDL168W] or ADH1 [YOL086C]. added for FA ester pathways (PR #190)
- acetyl-CoA + methionol → coenzyme A + methionyl acetate in the cytoplasm. alcohol acetyltransferase (methionol), encoded by ATF2 [YGR177C] or ATF1 [YOR377W] or EAT1 [YGR015C]. added for FA ester pathways (PR #190)
- H+ + NADH + methional → NAD + methionol in the cytoplasm. aldehyde dehydrogenase (methionol, NAD), encoded by ADH4 [YGL256W] or ADH3 [YMR083W]. added for FA ester pathways (PR #190)
- H+ + NADPH + methional → NADP(+) + methionol in the cytoplasm. aldehyde dehydrogenase (methionol, NADP), encoded by ADH7 [YCR105W] or YPR1 [YDR368W] or ADH6 [YMR318C]. added for FA ester pathways (PR #190)
- 3-(4-hydroxyphenyl)pyruvate + H+ → carbon dioxide + (4-hydroxyphenyl)acetaldehyde in the cytoplasm. pyruvate decarboxylase (hydroxy-phenyl), encoded by PDC6 [YGR087C] or PDC1 [YLR044C] or PDC5 [YLR134W]. added for FA ester pathways (PR #190)
- H+ + NADH + (4-hydroxyphenyl)acetaldehyde → NAD + tyrosol in the cytoplasm. aldehyde dehydrogenase (tyrosol, NAD), encoded by ADH5 [YBR145W] or SFA1 [YDL168W] or ADH1 [YOL086C]. added for FA ester pathways (PR #190)
- acetyl-CoA + tyrosol → coenzyme A + tyrosyl acetate in the cytoplasm. alcohol acetyltransferase (tyrosol), encoded by ATF2 [YGR177C] or ATF1 [YOR377W] or EAT1 [YGR015C]. added for FA ester pathways (PR #190)
- H+ + NADPH + (4-hydroxyphenyl)acetaldehyde → NADP(+) + tyrosol in the cytoplasm. aldehyde dehydrogenase (tyrosol, NADP), encoded by ADH7 [YCR105W] or YPR1 [YDR368W] or ADH6 [YMR318C]. added for FA ester pathways (PR #190)
- H+ + NADH + (4-hydroxyphenyl)acetaldehyde → NAD + tyrosol in the cytoplasm. aldehyde dehydrogenase (tyrosol, NAD), encoded by ADH4 [YGL256W] or ADH3 [YMR083W]. added for FA ester pathways (PR #190)
- ATP + coenzyme A + propionate ⇌ AMP + diphosphate + propionyl-CoA in the cytoplasm. short-chain-fatty-acid-CoA ligase (propionate), encoded by FAA1 [YOR317W] or FAA2 [YER015W] or FAA3 [YIL009W] or FAA4 [YMR246W]. added for FA ester pathways (PR #190)
- H2O + isobutyraldehyde + NAD ⇌ 2 H+ + NADH + isobutyrate in the cytoplasm. isobutyraldehyde dehydrogenase, c, encoded by ALD4 [YOR374W] or ALD6 [YPL061W]. Volatile esters and polyphosphate curation (PR #337)
- 2-methylbutanal + H2O + NAD ⇌ 2 H+ + NADH + 2-methylbutyrate in the cytoplasm. 2-methylbutanal dehydrogenase, c, encoded by ALD4 [YOR374W] or ALD6 [YPL061W]. Volatile esters and polyphosphate curation (PR #337)

Genes: ATF2, ATF1, EAT1, PDC6, PDC1, PDC5, ADH5, SFA1, ADH1, ADH4, ADH3, ADH7, YPR1, ADH6, FAA1, FAA2, FAA3, FAA4, ALD4, ALD6